KBase model GCF_000523235.1: Butanoate metabolism
Organism: Nocardia nova SH22a
3 reactions and 83 genes.
The model file names no subsystems; reactions are grouped by the subsystem or pathway that their identifiers have in BiGG, VMH, KEGG or MetaCyc, so a group may be only a fragment of its pathway.

- NAD + BDOH <-> NADH + H+ + ACTN in the cytosol. (R,R)-Butane-2,3-diol:NAD+ oxidoreductase (EC 1.1.1.4), encoded by NONO_RS13795 and NONO_RS35805 and NONO_RS21665.
- NAD + D-Malate -> NADH + CO2 + Pyruvate in the cytosol. (R)-Malate:NAD+ oxidoreductase (decarboxylating) (EC 1.1.1.83), encoded by NONO_RS27050.
- ATP + CoA + Acetoacetate -> PPi + AMP + H+ + Acetoacetyl-CoA in the cytosol. Acetoacetate:CoA ligase (AMP-forming) (EC 6.2.1.16), encoded by (NONO_RS08555 and NONO_RS31735 and NONO_RS33725 and NONO_RS26115 and NONO_RS18675) or (NONO_RS26495 and NONO_RS21685 and NONO_RS37185 and NONO_RS20965 and NONO_RS24985 and NONO_RS16320 and NONO_RS16590 and NONO_RS31735 and NONO_RS20605 and NONO_RS36580 and NONO_RS13050 and NONO_RS31500 and NONO_RS29100 and NONO_RS06765 and NONO_RS24955 and NONO_RS05340 and NONO_RS16575 and NONO_RS26115 and NONO_RS18935 and NONO_RS31765 and NONO_RS14375 and NONO_RS19180 and NONO_RS02665 and NONO_RS04015 and NONO_RS16275 and NONO_RS17910 and NONO_RS16280 and NONO_RS09050 and NONO_RS08220 and NONO_RS03345 and NONO_RS16245 and NONO_RS16550 and NONO_RS20615 and NONO_RS13170 and NONO_RS25545 and NONO_RS13585 and NONO_RS37165 and NONO_RS25000 and NONO_RS18760 and NONO_RS23070 and NONO_RS07135 and NONO_RS14300 and NONO_RS03175 and NONO_RS21080 and NONO_RS15750 and NONO_RS19035 and NONO_RS13485 and NONO_RS13965 and NONO_RS07085 and NONO_RS13535 and NONO_RS23460 and NONO_RS17880 and NONO_RS01705 and NONO_RS21440 and NONO_RS08555 and NONO_RS38075 and NONO_RS18480 and NONO_RS18905 and NONO_RS10220 and NONO_RS17630 and NONO_RS17460 and NONO_RS25725 and NONO_RS31415 and NONO_RS12545 and NONO_RS16545 and NONO_RS19005 and NONO_RS24930 and NONO_RS18990 and NONO_RS24870 and NONO_RS13540 and NONO_RS23675 and NONO_RS25060 and NONO_RS03290 and NONO_RS08215 and NONO_RS13460 and NONO_RS13020 and NONO_RS02525).

Genes: NONO_RS13795, NONO_RS35805, NONO_RS21665, NONO_RS27050, NONO_RS08555, NONO_RS31735, NONO_RS33725, NONO_RS26115, NONO_RS18675, NONO_RS26495, NONO_RS21685, NONO_RS37185, NONO_RS20965, NONO_RS24985, NONO_RS16320, NONO_RS16590, NONO_RS20605, NONO_RS36580, NONO_RS13050, NONO_RS31500, NONO_RS29100, NONO_RS06765, NONO_RS24955, NONO_RS05340, NONO_RS16575, NONO_RS18935, NONO_RS31765, NONO_RS14375, NONO_RS19180, NONO_RS02665, NONO_RS04015, NONO_RS16275, NONO_RS17910, NONO_RS16280, NONO_RS09050, NONO_RS08220, NONO_RS03345, NONO_RS16245, NONO_RS16550, NONO_RS20615, NONO_RS13170, NONO_RS25545, NONO_RS13585, NONO_RS37165, NONO_RS25000, NONO_RS18760, NONO_RS23070, NONO_RS07135, NONO_RS14300, NONO_RS03175, NONO_RS21080, NONO_RS15750, NONO_RS19035, NONO_RS13485, NONO_RS13965, NONO_RS07085, NONO_RS13535, NONO_RS23460, NONO_RS17880, NONO_RS01705, NONO_RS21440, NONO_RS38075, NONO_RS18480, NONO_RS18905, NONO_RS10220, NONO_RS17630, NONO_RS17460, NONO_RS25725, NONO_RS31415, NONO_RS12545, NONO_RS16545, NONO_RS19005, NONO_RS24930, NONO_RS18990, NONO_RS24870, NONO_RS13540, NONO_RS23675, NONO_RS25060, NONO_RS03290, NONO_RS08215, NONO_RS13460, NONO_RS13020, NONO_RS02525